Pyrimidine catabolism in an organism or community that the file does not name
Subsystem of panAcinetobacter_johnsonii (opencobra/cobratoolbox), a genome-scale metabolic model of an organism or community that the file does not name. It holds 10 reactions and 8 genes.

- Deoxycytidine + H2O + H+ → Deoxyuridine + Ammonium in the cytosol. Deoxycytidine Deaminase (EC 3.5.4.5), encoded by g.2448.peg.2476.
- 5,6-dihydrouracil + H2O → N-carbamoyl-beta-alaninate + H+ in the cytosol. Dihydropyrimidinase (5, 6-Dihydrouracil) (EC 3.5.2.2), encoded by g.2448.peg.2333 or g.2448.peg.2442.
- 5,6-dihydrothymine + H2O → 3-Ureidoisobutyrate + H+ in the cytosol. Dihydropyrimidinase (Dihydrothymine) (EC 3.5.2.2), encoded by g.2448.peg.2442 or g.2448.peg.2333.
- dUTP + H2O → dUMP + H+ + Diphosphate in the cytosol. DUTP Diphosphatase (EC 3.6.1.-, 3.6.1.23, 3.6.1.9), encoded by g.2448.peg.3137 or (g.2448.peg.812 or g.2448.peg.3160).
- dUMP + H2O → Deoxyuridine + phosphate in the cytosol. 5-Nucleotidase (dUMP) (EC 3.1.3.5, 3.1.3.89), encoded by g.2448.peg.2450.
- CMP + H2O → Cytidine + phosphate in the cytosol. 5-Nucleotidase (CMP) (EC 3.1.3.5, 3.1.3.91), no gene assigned.
- Cytidine + H2O + H+ → Ammonium + Uridine in the cytosol. Cytidine Deaminase (EC 3.5.4.5), encoded by g.2448.peg.2476.
- dTMP + H2O → phosphate + Thymidine in the cytosol. 5-Nucleotidase (dTMP) (EC 3.1.3.35, 3.1.3.5, 3.1.3.89), no gene assigned.
- H2O + P1,P4-Bis(5-uridyl) tetraphosphate; UppppU ⇌ 2 H+ + UMP + UTP in the cytosol. P1,P4-Bis(5-nucleosyl)-tetraphosphate nucleotidohydrolase, encoded by g.2448.peg.1795.
- H2O + UMP → phosphate + Uridine in the cytosol. 5-Nucleotidase (UMP) (EC 3.1.3.5), no gene assigned.

Genes: g.2448.peg.2476, g.2448.peg.2333, g.2448.peg.2442, g.2448.peg.3137, g.2448.peg.812, g.2448.peg.3160, g.2448.peg.2450, g.2448.peg.1795